Linum_usitatissimum_SEED_model (dengxiao01/model_contorl): genome-scale metabolic model of Linum usitatissimum
File Lusitatissimum-v1.0.sbml in the GitHub repository dengxiao01/model_contorl.

The model has 1121 reactions, 1179 metabolites and 1249 genes. Metabolites by compartment: stroma_0 349, cytosol_0 331, mitochondria_0 185, peroxisome_0 118, endoplasmic_Reticulum_0 62, nucleus_0 54, extracellular_0 30, vacuole_0 24, Golgi_0 13, cell_Wall_0 12, mitochondria_IMMem_0 1.
The model file names no subsystems; reactions are grouped by the subsystem or pathway that their identifiers have in BiGG, VMH, KEGG or MetaCyc, so a group may be only a fragment of its pathway.

Subsystems (reactions, genes):
- Transport: 248, 93
- Reactions with no subsystem: 59, 56
- Pyrimidine metabolism: 59, 40
- Purine metabolism: 46, 60
- Glycolysis / Gluconeogenesis: 45, 146
- Phenylpropanoid biosynthesis: 32, 38
- Cysteine and methionine metabolism: 25, 61
- Arginine and proline metabolism: 25, 20
- Fatty acid biosynthesis: 25, 39
- Glycine, serine and threonine metabolism: 24, 48
- Terpenoid backbone biosynthesis: 24, 31
- Nicotinate and nicotinamide metabolism: 22, 24
- Alanine, aspartate and glutamate metabolism: 21, 46
- Ubiquinone and other terpenoid-quinone biosynthesis: 21, 30
- Phenylalanine, tyrosine and tryptophan biosynthesis: 18, 39
- Exchange and demand reactions: 18, 0
- Pentose phosphate pathway: 17, 41
- Citrate cycle (TCA cycle): 16, 47
- Glyoxylate and dicarboxylate metabolism: 15, 36
- Riboflavin metabolism: 15, 16
- Vitamin B6 metabolism: 14, 4
- One carbon pool by folate: 14, 22
- Folate biosynthesis: 14, 7
- superpathway of fatty acid biosynthesis II (plant): 12, 16
- Thiamine metabolism: 11, 17
- Starch and sucrose metabolism: 10, 51
- Histidine metabolism: 10, 12
- Pantothenate and CoA biosynthesis: 9, 14
- long-chain fatty acid activation: 9, 17
- Valine, leucine and isoleucine degradation: 9, 6
- Valine, leucine and isoleucine biosynthesis: 8, 17
- Carbon fixation in photosynthetic organisms: 7, 17
- Glutathione metabolism: 7, 8
- Phenylalanine metabolism: 7, 19
- Pyruvate metabolism: 6, 20
- suberin monomers biosynthesis: 6, 9
- C4 photosynthetic carbon assimilation cycle, NADP-ME type: 6, 0
- Cutin, suberine and wax biosynthesis: 6, 0
- fatty acid elongation -- saturated: 6, 3
- (aminomethyl)phosphonate degradation: 5, 17
- Lysine biosynthesis: 5, 11
- oleate biosynthesis I (plants): 5, 25
- oxygenic photosynthesis: 5, 29
- superpathway of acetyl-CoA biosynthesis: 5, 9
- Pentose and glucuronate interconversions: 4, 17
- Sulfur metabolism: 4, 5
- Flavonoid biosynthesis: 4, 10
- C4 photosynthetic carbon assimilation cycle, NAD-ME type: 4, 0
- 2-oxoisovalerate decarboxylation to isobutanoyl-CoA: 4, 8
- ubiquinol-9 biosynthesis (prokaryotic): 4, 3
- superpathway of branched chain amino acid biosynthesis: 4, 4
- NAD/NADH phosphorylation and dephosphorylation: 3, 2
- Nitrogen metabolism: 3, 4
- Cyanoamino acid metabolism: 3, 4
- Biotin metabolism: 3, 3
- ophiobolin F biosynthesis: 3, 3
- octane oxidation: 3, 17
- fatty acid salvage: 3, 17
- heterolactic fermentation: 3, 4
- phytyl diphosphate biosynthesis: 3, 3
- cis-vaccenate biosynthesis: 3, 15
- 2-oxoglutarate decarboxylation to succinyl-CoA: 3, 11
- L-methionine biosynthesis I: 3, 4
- ubiquinol-9 biosynthesis (eukaryotic): 3, 0
- chlorophyll a biosynthesis II: 3, 3
- monolignol glucosides biosynthesis: 3, 0
- gamma-linolenate biosynthesis II (animals): 3, 17
- molybdenum cofactor biosynthesis: 3, 4
- thioredoxin pathway: 3, 4
- C4 photosynthetic carbon assimilation cycle, PEPCK type: 3, 0
- itaconate biosynthesis I: 3, 0
- Fatty Acid Degradation: 2, 7
- Glycerophospholipid metabolism: 2, 8
- Amino sugar and nucleotide sugar metabolism: 2, 6
- Galactose metabolism: 2, 13
- Ascorbate and aldarate metabolism: 2, 3
- Fructose and mannose metabolism: 2, 4
- biotin biosynthesis I: 2, 7
- superpathway of purine nucleotides de novo biosynthesis II: 2, 6
- pyrimidine deoxyribonucleotides de novo biosynthesis III: 2, 6
- L-methionine biosynthesis II (plants): 2, 2
- superpathway of ammonia assimilation (plants): 2, 2
- pyridoxal 5'-phosphate biosynthesis II: 2, 6
- phylloquinol biosynthesis: 2, 1
- cutin biosynthesis: 2, 2
- thiazole biosynthesis III (eukaryotes): 2, 1
- assimilatory sulfate reduction II: 2, 3
- ribose phosphorylation: 2, 1
- sucrose degradation II (sucrose synthase): 2, 6
- pyruvate fermentation to ethanol II: 1, 7
- superpathway of chorismate metabolism: 1, 1
- S-methyl-L-methionine cycle: 1, 2
- Fatty acid elongation: 1, 2
- N-glucosylnicotinate metabolism: 1, 0
- Synthesis and degradation of ketone bodies: 1, 2
- Tyrosine metabolism: 1, 1
- L-lysine biosynthesis I: 1, 2
- beta-Alanine metabolism: 1, 0
- ATP biosynthesis: 1, 9
- superpathway of histidine, purine, and pyrimidine biosynthesis: 1, 2
- sporopollenin precursors biosynthesis: 1, 2
- Biosynthesis of unsaturated fatty acids: 1, 2
- glycerol-3-phosphate to cytochrome bo oxidase electron transfer: 1, 2
- L-methionine salvage from L-homocysteine: 1, 6
- aerobic respiration I (cytochrome c): 1, 10
- superpathway of cytosolic glycolysis (plants), pyruvate dehydrogenase and TCA cycle: 1, 11
- nitrate reduction II (assimilatory): 1, 2
- mannitol degradation II: 1, 7
- mixed acid fermentation: 1, 6
- plastoquinol-9 biosynthesis I: 1, 3
- UDP-beta-L-arabinose biosynthesis II (from beta-L-arabinose): 1, 4
- luteolin biosynthesis: 1, 2
- pyridine nucleotide cycling (plants): 1, 2
- methylerythritol phosphate pathway II: 1, 4
- 5'-deoxyadenosine degradation I: 1, 0

Biomass reaction Plant Leaf Core auto biomass: 30 H2O [cytosol_0] + 30.027 ATP [cytosol_0] + 0.0003 NAD [cytosol_0] + 0.00015 NADH [cytosol_0] + 0.0001 NADPH [cytosol_0] + 0.00013 NADP [cytosol_0] + 0.000136 CoA [cytosol_0] + 0.0001 FAD [cytosol_0] + 0.0001 Pyridoxal phosphate [cytosol_0] + 0.000543 S-Adenosyl-L-methionine [cytosol_0] + 0.13 L-Glutamate [cytosol_0] + 0.0757 Oxaloacetate [cytosol_0] + 0.15 Glycine [cytosol_0] + 0.161 L-Alanine [cytosol_0] + 0.026 GTP [cytosol_0] + 0.096 L-Lysine [cytosol_0] + 0.098 L-Aspartate [cytosol_0] + 0.0001 FMN [cytosol_0] + 0.11 L-Arginine [cytosol_0] + 0.026 CTP [cytosol_0] + 0.071 L-Glutamine [cytosol_0] + 0.1 L-Serine [cytosol_0] + 0.0001 TPP [cytosol_0] + 0.049 L-Methionine [cytosol_0] + 0.027 UTP [cytosol_0] + 0.024 L-Tryptophan [cytosol_0] + 0.074 L-Phenylalanine [cytosol_0] + 0.049 L-Tyrosine [cytosol_0] + 0.13 Glycerol-3-phosphate [cytosol_0] + 0.029 L-Cysteine [cytosol_0] + 0.0001 Tetrahydrofolate [cytosol_0] + 0.21 Cl- [cytosol_0] + 0.0001 BIOT [cytosol_0] + 0.172 L-Leucine [cytosol_0] + 0.03 dATP [cytosol_0] + 0.038 L-Histidine [cytosol_0] + 0.0001 5-10-Methylenetetrahydrofolate [cytosol_0] + 0.096 L-Proline [cytosol_0] + 0.037 L-Malate [cytosol_0] + 0.056 L-Asparagine [cytosol_0] + 0.013 Citrate [cytosol_0] + 0.127 L-Valine [cytosol_0] + 0.039 L-Lactate [cytosol_0] + 0.096 L-Threonine [cytosol_0] + 0.766 UDP-xylose [cytosol_0] + 0.0001 10-Formyltetrahydrofolate [cytosol_0] + 0.307 K+ [cytosol_0] + 0.329 Palmitate [cytosol_0] + 0.026 dGTP [cytosol_0] + 0.083 L-Isoleucine [cytosol_0] + 0.086 cis-Aconitate [cytosol_0] + 0.0001 5-Methyltetrahydrofolate [cytosol_0] + 0.0001 5-10-Methenyltetrahydrofolate [cytosol_0] + 0.026 dCTP [cytosol_0] + 0.03 TTP [cytosol_0] + 0.015 Oleate [cytosol_0] + 0.55 4-Coumarate [cytosol_0] + 0.001 Phosphopantetheine [cytosol_0] + 0.076 Ferulate [cytosol_0] + 0.011 ocdca [cytosol_0] + 0.0001 5-Formyltetrahydrofolate [cytosol_0] + 0.000975 Phytonadiol [stroma_0] + 0.0377 beta-D-Ribofuranose [cytosol_0] + 0.000155 Plastoquinol-9 [cytosol_0] + 1.59 ALPHA-D-GLUCOSE [cytosol_0] + 0.0001 2,3-dimethoxy-5-methyl-6-[(2E,6E,10E,14E,18E,22E,26E,30E)-3,7,11,15,19,23,27,31,35-nonamethylhexatriaconta-2,6,10,14,18,22,26,30,34-nonaen-1-yl]benzene-1,4-diol [cytosol_0] + 0.2271 FRUCTOSE [cytosol_0] => 30 ADP [cytosol_0] + 30 Phosphate [cytosol_0] + 0.218 PPi [cytosol_0] + 0.766 UDP [cytosol_0] + 30 H+ [cytosol_0] + Biomass [cytosol_0]

Biomass reaction Plant Leaf auto biomass: 30 H2O [cytosol_0] + 30.027 ATP [cytosol_0] + 0.0003 NAD [cytosol_0] + 0.00015 NADH [cytosol_0] + 0.0001 NADPH [cytosol_0] + 0.00013 NADP [cytosol_0] + 0.000136 CoA [cytosol_0] + 0.0001 FAD [cytosol_0] + 0.0001 Pyridoxal phosphate [cytosol_0] + 0.000543 S-Adenosyl-L-methionine [cytosol_0] + 0.13 L-Glutamate [cytosol_0] + 0.0757 Oxaloacetate [cytosol_0] + 0.15 Glycine [cytosol_0] + 0.161 L-Alanine [cytosol_0] + 0.026 GTP [cytosol_0] + 0.096 L-Lysine [cytosol_0] + 0.098 L-Aspartate [cytosol_0] + 0.0001 FMN [cytosol_0] + 0.11 L-Arginine [cytosol_0] + 0.026 CTP [cytosol_0] + 0.071 L-Glutamine [cytosol_0] + 0.1 L-Serine [cytosol_0] + 0.0001 TPP [cytosol_0] + 0.0066 L-Ascorbate [cytosol_0] + 0.049 L-Methionine [cytosol_0] + 0.027 UTP [cytosol_0] + 0.024 L-Tryptophan [cytosol_0] + 0.074 L-Phenylalanine [cytosol_0] + 0.049 L-Tyrosine [cytosol_0] + 0.13 Glycerol-3-phosphate [cytosol_0] + 0.029 L-Cysteine [cytosol_0] + 0.0001 Tetrahydrofolate [cytosol_0] + 0.21 Cl- [cytosol_0] + 0.0001 BIOT [cytosol_0] + 0.172 L-Leucine [cytosol_0] + 0.03 dATP [cytosol_0] + 0.038 L-Histidine [cytosol_0] + 0.0001 5-10-Methylenetetrahydrofolate [cytosol_0] + 0.096 L-Proline [cytosol_0] + 0.037 L-Malate [cytosol_0] + 0.056 L-Asparagine [cytosol_0] + 0.013 Citrate [cytosol_0] + 0.127 L-Valine [cytosol_0] + 0.039 L-Lactate [cytosol_0] + 0.096 L-Threonine [cytosol_0] + 0.766 UDP-xylose [cytosol_0] + 0.0001 10-Formyltetrahydrofolate [cytosol_0] + 0.307 K+ [cytosol_0] + 0.329 Palmitate [cytosol_0] + 0.026 dGTP [cytosol_0] + 0.083 L-Isoleucine [cytosol_0] + 0.086 cis-Aconitate [cytosol_0] + 0.0001 5-Methyltetrahydrofolate [cytosol_0] + 0.0001 5-10-Methenyltetrahydrofolate [cytosol_0] + 0.026 dCTP [cytosol_0] + 0.03 TTP [cytosol_0] + 0.015 Oleate [cytosol_0] + 0.55 4-Coumarate [cytosol_0] + 0.001 Phosphopantetheine [cytosol_0] + 0.076 Ferulate [cytosol_0] + 0.011 ocdca [cytosol_0] + 0.0026 beta-Carotene [cytosol_0] + 0.00033 Vitamin E [cytosol_0] + 0.0001 5-Formyltetrahydrofolate [cytosol_0] + 0.000975 Phytonadiol [stroma_0] + 0.0377 beta-D-Ribofuranose [cytosol_0] + 0.000155 Plastoquinol-9 [cytosol_0] + 1.59 ALPHA-D-GLUCOSE [cytosol_0] + 0.0001 2,3-dimethoxy-5-methyl-6-[(2E,6E,10E,14E,18E,22E,26E,30E)-3,7,11,15,19,23,27,31,35-nonamethylhexatriaconta-2,6,10,14,18,22,26,30,34-nonaen-1-yl]benzene-1,4-diol [cytosol_0] + 0.2271 FRUCTOSE [cytosol_0] => 30 ADP [cytosol_0] + 30 Phosphate [cytosol_0] + 0.218 PPi [cytosol_0] + 0.766 UDP [cytosol_0] + 30 H+ [cytosol_0] + Biomass [cytosol_0]